One subsystem of 1653435.0 (lanl/friendlyNets), a genome-scale metabolic model of Merdimonas faecis: 5 reactions and 10 genes.
The model file names no subsystems; reactions are grouped by the subsystem or pathway that their identifiers have in BiGG, VMH, KEGG or MetaCyc, so a group may be only a fragment of its pathway.

- 2 NAD + UDP-glucose + H2O <=> 2 NADH + UDPglucuronate + 3 H+ in the cytosol. UDP-glucose:NAD+ 6-oxidoreductase (EC 1.1.1.22), encoded by WP_270644787.1.
- D-Lyxulose + ATP => D-Xylulose5-phosphate + ADP + H+ in the cytosol. ATP:D-xylulose 5-phosphotransferase (EC 2.7.1.17), encoded by WP_270644752.1 or WP_270644974.1 or WP_270645082.1 or WP_270643918.1 or WP_270645085.1.
- L-Lyxulose + ATP => L-Xylulose 1-phosphate + ADP + H+ in the cytosol. ATP:L-xylulose 1-phosphotransferase (EC 2.7.1.5), encoded by WP_270645083.1 or WP_270645339.1.
- D-Mannonate + NAD <=> D-Fructuronate + NADH + H+ in the cytosol. D-Mannonate:NAD+ 5-oxidoreductase (EC 1.1.1.57), encoded by WP_270644598.1.
- L-Lyxitol + NADP <=> L-Arabinose + NADPH + H+ in the cytosol. L-Arabitol:NADP+ 1-oxidoreductase (EC 1.1.1.21), encoded by WP_270644651.1.

Subsystem: Pentose and glucuronate interconversions